bin.5.strict (franciscozorrilla/metaGEM): Membrane Lipid Metabolism
Organism: an organism or community that the file does not name
6 reactions and 1 gene.
The model file names no subsystems; reactions are grouped by the subsystem or pathway that their identifiers have in BiGG, VMH, KEGG or MetaCyc, so a group may be only a fragment of its pathway.

reaction | equation | compartment | EC | gene rule | PMID
Acetyl-CoA C-acyltransferase (decanoyl-CoA) (r) | 3-Oxododecanoyl-CoA + CoA → Acetyl-CoA + Decanoyl-CoA (n-C10:0CoA) | cytosol | 2.3.1.9 | - | -
Acetyl-CoA carboxylase | Acetyl-CoA + ATP + Bicarbonate → ADP + H+ + Malonyl-CoA + Phosphate | cytosol | 6.4.1.2 | NODE_17_length_24258_cov_4_087424 | -
Malonyl-CoA-ACP transacylase | Acyl carrier protein + Malonyl-CoA ⇌ CoA + Malonyl-[acyl-carrier protein] | cytosol | 2.3.1.86 | - | -
Beta-ketoacyl-ACP synthase | Acetyl-ACP + H+ + Malonyl-[acyl-carrier protein] → Acyl carrier protein + Acetoacetyl-ACP + CO2 | cytosol | 2.3.1.86 | NODE_17_length_24258_cov_4_087424 | -
Acetyl-CoA ACP transacylase | Acyl carrier protein + Acetyl-CoA ⇌ Acetyl-ACP + CoA | cytosol | 2.3.1.86 | - | -
Beta-ketoacyl-ACP synthase (2) | Acetyl-CoA + H+ + Malonyl-[acyl-carrier protein] → Acetoacetyl-ACP + CO2 + CoA | cytosol | 2.3.1.180 | - | -